One subsystem of Model Exported from COBRA Toolbox (rangel10/tesis-repo), a genome-scale metabolic model of Saccharomyces cerevisiae S288C: 17 reactions and 18 genes.

1. Phosphoglucosamine mutase, EC 5.4.2.10
   D-Glucosamine 1-phosphate <=> D-Glucosamine 6-phosphate  (cytoplasm)
   Genes: PCM1

2. N acetylglucosamine 6 phosphate synthase, EC 2.3.1.4
   Acetyl-CoA + D-Glucosamine 6-phosphate <=> N-Acetyl-D-glucosamine 6-phosphate + Coenzyme A + H+  (cytoplasm)
   Genes: GNA1

3. Phosphoacetylglucosamine mutase, EC 5.4.2.3
   N-Acetyl-D-glucosamine 6-phosphate <=> N-Acetyl-D-glucosamine 1-phosphate  (cytoplasm)
   Genes: PCM1

4. UDP N acetylglucosamine diphosphorylase, EC 2.7.7.23
   N-Acetyl-D-glucosamine 1-phosphate + H+ + UTP <=> Diphosphate + UDP-N-acetyl-D-galactosamine  (cytoplasm)
   Genes: QRI1

5. Chitin synthase
   UDP-N-acetyl-D-galactosamine => Chitin monomer + H+ + UDP  (cytoplasm)
   Genes: CHS1 or CHS2 or CHS3

6. Chitin deacetylase
   Chitin monomer + H2O => Acetate + Chitosan + H+  (cytoplasm)
   Genes: CDA1 or CDA2

7. Glucosamine-6-phosphate deaminase, EC 3.5.99.6
   D-Glucosamine 6-phosphate + H2O => D-Fructose 6-phosphate + Ammonium  (cytoplasm)

8. 1 pyrroline 5 carboxylate dehydrogenase  mitochondrial, EC 1.2.1.88, 1.5.1.12
   1-Pyrroline-5-carboxylate + 2 H2O + Nicotinamide adenine dinucleotide => L-Glutamate + H+ + Nicotinamide adenine dinucleotide - reduced  (mitochondrion)

9. D1 pyrroline 5 carboxylate dehydrogenase  mitochondrial, EC 1.5.1.12
   L-Glutamate 5-semialdehyde + H2O + Nicotinamide adenine dinucleotide phosphate => L-Glutamate + 2 H+ + Nicotinamide adenine dinucleotide phosphate - reduced  (mitochondrion)
   Genes: PUT2

10. 4-aminobutyrate transaminase, EC 2.6.1.19
   4-Aminobutanoate + 2-Oxoglutarate => L-Glutamate + Succinic semialdehyde  (cytoplasm)
   Genes: UGA1

11. Glutamate Decarboxylase, EC 4.1.1.15
   L-Glutamate + H+ => 4-Aminobutanoate + CO2  (cytoplasm)
   Genes: GAD1

12. Glutamate dehydrogenase  NAD, EC 1.4.1.2, 1.4.1.3, 1.4.1.4
   H2O + L-Glutamate + Nicotinamide adenine dinucleotide => 2-Oxoglutarate + H+ + Nicotinamide adenine dinucleotide - reduced + Ammonium  (cytoplasm)
   Genes: GDH2

13. Glutamate synthase  NADH2, EC 1.4.1.14
   2-Oxoglutarate + L-Glutamine + H+ + Nicotinamide adenine dinucleotide - reduced => 2 L-Glutamate + Nicotinamide adenine dinucleotide  (cytoplasm)
   Genes: GLT1

14. Glutamate dehydrogenase (NADP), EC 1.4.1.13, 1.4.1.3, 1.4.1.4
   2-Oxoglutarate + H+ + Nicotinamide adenine dinucleotide phosphate - reduced + Ammonium => H2O + L-Glutamate + Nicotinamide adenine dinucleotide phosphate  (cytoplasm)
   Genes: GDH1 or GDH3

15. Succinate-semialdehyde dehydrogenase (NADP), EC 1.2.1.16, 1.2.1.79
   H2O + Nicotinamide adenine dinucleotide phosphate + Succinic semialdehyde => 2 H+ + Nicotinamide adenine dinucleotide phosphate - reduced + Succinate  (cytoplasm)
   Genes: UGA2

16. Glutathione oxidoreductase, EC 1.8.1.7
   Oxidized glutathione + H+ + Nicotinamide adenine dinucleotide phosphate - reduced => 2 Reduced glutathione + Nicotinamide adenine dinucleotide phosphate  (mitochondrion)
   Genes: GLR1 and GRX5

17. Glutathione peroxidase  mitochondria, EC 1.11.1.9
   2 Reduced glutathione + Hydrogen peroxide <=> Oxidized glutathione + 2 H2O  (mitochondrion)
   Genes: GRX5

Subsystem: Glutamate metabolism